One subsystem of 334413.6 (emmamglass/PATHGENN), a genome-scale metabolic model of Finegoldia magna ATCC 29328: 12 reactions and 11 genes.
The model file names no subsystems; reactions are grouped by the subsystem or pathway that their identifiers have in BiGG, VMH, KEGG or MetaCyc, so a group may be only a fragment of its pathway.
The model names genes by KEGG entries, such as ddn:DND132_2219. These are probably homologs, not this organism's own genes.

1. L-Arogenate hydro-lyase (decarboxylating), EC 4.2.1.51, 4.2.1.91
   Pretyrosine + H+ => L-Phenylalanine + H2O + CO2  (cytosol)
   Genes: ddn:DND132_2219

2. Dahpsyn-Rxn.N, EC 2.5.1.54, 4.1.2.15
   H2O + Phosphoenolpyruvate + D-Erythrose4-phosphate => DAHP + Phosphate  (cytosol)
   Genes: fma:FMG_1243

3. 3-Dehydroquinate-Synthase-Rxn.D, EC 4.2.3.4
   DAHP => Phosphate + 5-Dehydroquinate  (cytosol)
   Genes: fma:FMG_1242

4. 3-DEHYDROQUINATE-DEHYDRATASE-RXN, EC 4.2.1.10
   5-Dehydroquinate <=> 3-Dehydroshikimate + H2O  (cytosol)
   Genes: fma:FMG_1237

5. Shikimate 5-Dehydrogenase, EC 1.1.1.25, 1.1.1.282
   Shikimate + NADP <=> NADPH + H+ + 3-Dehydroshikimate  (cytosol)
   Genes: fma:FMG_1238

6. 3-Phosphoshikimate 1-Carboxyvinyltransferase, EC 2.5.1.19
   3-phosphoshikimate + Phosphoenolpyruvate => Phosphate + 5-O--1-Carboxyvinyl-3-phosphoshikimate  (cytosol)
   Genes: fma:FMG_1241

7. Chorismate Synthase, EC 4.2.3.5
   5-O--1-Carboxyvinyl-3-phosphoshikimate => Phosphate + Chorismate  (cytosol)
   Genes: fma:FMG_1240

8. Chorismate Mutase, EC 5.4.99.5
   Chorismate => Prephenate  (cytosol)
   Genes: fma:FMG_1239

9. Prephenate Dehydratase, EC 4.2.1.51, 4.2.1.91
   H+ + Prephenate => Phenylpyruvate + H2O + CO2  (cytosol)
   Genes: ddn:DND132_2219

10. ANS, EC 4.1.3.27
   L-Glutamine + Chorismate => Pyruvate + L-Glutamate + H+ + Anthranilate  (cytosol)
   Genes: bba:Bd0234 or sen:SACE_5354

11. ANPRT, EC 2.4.2.18
   Anthranilate + PRPP => N-5-phosphoribosyl-anthranilate + PPi + H+  (cytosol)
   Genes: daa:AKL17_1428

12. Chorismate Pyruvate-Lyase (Amino-Accepting; Anthranilate-Forming), EC 4.1.3.27
   NH3 + Chorismate => H2O + Pyruvate + H+ + Anthranilate  (cytosol)
   Genes: bba:Bd0234 or sen:SACE_5354

Genes: fma:FMG_1239, ddn:DND132_2219, fma:FMG_1237, fma:FMG_1240, fma:FMG_1243, fma:FMG_1241, daa:AKL17_1428, fma:FMG_1242, fma:FMG_1238, bba:Bd0234, sen:SACE_5354

Subsystem: Phenylalanine, tyrosine and tryptophan biosynthesis